134 (SBRG/bigg_models): Alternate Carbon source
Organism: an organism or community that the file does not name
3 reactions and 5 genes.

reaction | equation | compartment | EC | gene rule | PMID
D Galactosamine transport via PEPPyr  periplasm | Phosphoenolpyruvate [cytosol] + D Galactosamine [periplasm] → Pyruvate [cytosol] + D Galactosamine 6 phosphate [cytosol] | several | - | EcHS_A3326 and EcHS_A3330 and EcHS_A3331 and EcHS_A3332 | -
N Acetyl D Galactosamine 6 phosphate isomerase | D Galactosamine 6 phosphate + H2O → D Tagatose 6 phosphate + Ammonium | cytosol | 3.5.99, 5.3.1.- | EcHS_A3333 | -
D Galactosamine 6 phosphate isomerase | N Acetyl D galactosamine 6 phosphate + H2O → Ammonium + D Galactosamine 6 phosphate | cytosol | - | EcHS_A3333 | -